ecoli_k12 (kshitijtandon/fisabio-gapseq-workshop): succinate to chytochrome c oxidase via cytochrome c6
Organism: an organism or community that the file does not name
7 reactions and 7 genes.

reaction | equation | compartment | EC | gene rule | PMID
Ferrocytochrome-c:oxygen oxidoreductase | 4 H+ + O2 + 4 Cytochrome c2+ -> 2 H2O + 4 Cytochrome c3+ | cytosol | 1.9.3.1 | NP_414965.1 | -
fumarate reductase | Fumarate + Menaquinol 8 -> Succinate + Menaquinone 8 | cytosol | 1.3.5.1 | (NP_415251.1 or NP_415252.1 or NP_418578.1) and NP_418575.1 and NP_418576.1 | -
fumarate reductase complex (i.e. FRD, involved in anaerobic respiration, repressed in aerobic respiration) | Succinate + Ubiquinone-8 -> Fumarate + Ubiquinol-8 | cytosol | 1.3.5.1 | (NP_415251.1 or NP_415252.1 or NP_417069.1 or NP_418578.1) and NP_418575.1 and NP_418576.1 | -
fumarate reductase | Fumarate + 2-Demethylmenaquinol 8 -> Succinate + 2-Demethylmenaquinone 8 | cytosol | 1.3.5.1 | (NP_415251.1 or NP_415252.1 or NP_418578.1) and NP_418575.1 and NP_418576.1 | -
Succinic dehydrogenase | Succinate + Ubiquinone-6 -> Fumarate + Ubiquinol-6 | cytosol | 1.3.5.1 | (NP_415251.1 or NP_415252.1 or NP_417069.1 or NP_418578.1) and NP_418575.1 and NP_418576.1 | -
succinate dehydrogenase (menaquinol 7:0 proton) | Fumarate [cytosol] + mql7 [extracellular space] <-> Succinate [cytosol] + Menaquinone 7 [extracellular space] | several | 1.3.5.1 | (NP_415251.1 or NP_415252.1 or NP_418578.1) and NP_418575.1 and NP_418576.1 | -
succinate dehydrogenase (methylmenaquinol 7: 0proton) | Fumarate [cytosol] + methymenaquinol 7 [extracellular space] -> Succinate [cytosol] + methylmenaquinone 7 [extracellular space] | several | 1.3.5.1 | (NP_415251.1 or NP_415252.1 or NP_418578.1) and NP_418575.1 and NP_418576.1 | -

Genes: NP_414965.1, NP_415251.1, NP_415252.1, NP_418578.1, NP_418575.1, NP_418576.1, NP_417069.1